One subsystem of Model Exported from COBRA Toolbox (emilpaulitz/PCM), a genome-scale metabolic model of an organism or community that the file does not name: 3 reactions and 3 genes.

reaction | equation | compartment | EC | gene rule | PMID
N-[(R)-4'-phosphopantothenoyl]-L-cysteine carboxy-lyase | (R)-4'-Phosphopantothenoyl-L-cysteine => CO2, carbon dioxide + Pantetheine 4'-phosphate | chloroplast | 4.1.1.36 | Potri.015G089600 or Potri.015G089400 | -
ATP:pantetheine-4'-phosphate adenylyltransferase | Adenosine 5-triphosphate + H+, proton + Pantetheine 4'-phosphate => Diphosphate, Pyrophosphate + Dephospho-CoA | chloroplast | 2.7.7.3 | - | -
ATP:dephospho-CoA 3'-phosphotransferase | Adenosine 5-triphosphate + Dephospho-CoA => Adenosine 5-diphosphate + CoA + 3 H+, proton | chloroplast | 2.7.1.24 | lcl_NC_029256.1_prot_XP_015625124.1_2008 | -

Genes: lcl_NC_029256.1_prot_XP_015625124.1_2008, Potri.015G089600, Potri.015G089400

Subsystem: MetaCyc:coenzyme A biosynthesis II (eukaryotic)